De Novo Triacylglycerol Biosynthesis TG(14:0/20:0/16:0) (SMP0151079)

Organism: Bos taurus
Category: Metabolite Pathway / Metabolic
Propagated by homology from SMP0016304

Reactions among these elements
1. Dihydroxyacetone phosphate + NADH => Glycerol 3-phosphate + NAD; enzyme: Glycerol-3-phosphate dehydrogenase [NAD(+)], cytoplasmic (GPD1)
2. Tetradecanoyl-CoA  + Glycerol 3-phosphate => Coenzyme A + LysoPA(14:0/0:0); enzyme: Glycerol-3-phosphate acyltransferase (GNPAT), glycerol-3-phosphate acyltransferase
3. LysoPA(14:0/0:0) + Eicosanoyl-CoA => Coenzyme A + PA(14:0/20:0); enzyme: 1-Acyl-sn-glycerol-3-phosphate acyltransferase (AGPAT1)
4. PA(14:0/20:0) + Water => DG(14:0/20:0/0:0) + Phosphate; enzyme: Phosphatidate phosphatase

Proteins
Glycerol-3-phosphate dehydrogenase [NAD(+)], cytoplasmic (GPD1, Q5EA88)

Metabolites
Coenzyme A; DG(14:0/20:0/0:0); Dihydroxyacetone phosphate; Eicosanoyl-CoA; Glycerol 3-phosphate; Hydrogen Ion; LysoPA(14:0/0:0); NAD; NADH; PA(14:0/20:0); Phosphate; Tetradecanoyl-CoA ; TG(14:0/20:0/16:0); Water

Description
A triglyceride (TG, triacylglycerol, TAG, or triacylglyceride) is an ester derived from glycerol and three fatty acids. Triglycerides are the main constituents of body fat in humans and other animals, as well as vegetable fat. They are also present in the blood to enable the bidirectional transference of adipose fat and blood glucose from the liver, and are a major component of human skin oils. (Wikipedia) De novo biosynthesis of triglycerides is also known as the phosphatidic acid pathway, and it is mainly associated with the liver and adipose tissue. All membrane-localized enzymes are coloured dark green in the image. First, dihydroxyacetone phosphate (or glycerone phosphate) from glycolysis is used by the cytosolic enzyme glycerol-3-phosphate dehydrogenase [NAD(+)] to synthesize sn-glycerol 3-phosphate. Second, the mitochondrial outer membrane enzyme glycerol-3-phosphate acyltransferase esterifies an acyl-group to the sn-1 position of sn-glycerol 3-phosphate to form 1-acyl-sn-glycerol 3-phosphate (lysophosphatidic acid or LPA). The next three steps are localized to the endoplasmic reticulum membrane. The enzyme 1-acyl-sn-glycerol-3-phosphate acyltransferase converts LPA into phosphatidic acid (1,2-diacyl-sn-glycerol 3-phosphate) by esterifying an acyl-group to the sn-2 position of the glycerol backbone. Next, magnesium-dependent phosphatidate phosphatase catalyzes the conversion of phosphatidic acid into diacylglycerol. Last, the enzyme diacylglycerol O-acyltransferase synthesizes triacylglycerol from diacylglycerol and a fatty acyl-CoA.

References
PMID 16305752, PMID 16276094, PMID 11860120, PMID 19393038, PMID 11827942, PMID 12077321